# Biosynthesis of cofactors - Mycobacterium tuberculosis Haarlem/NITR202
KEGG pathway mtuh01240
Organism: Mycobacterium tuberculosis Haarlem/NITR202 (Prokaryotes > Bacteria > Actinomycetota > Mycobacterium)
The steps and any description are KEGG's general ones. This genome's genes are matched to them by orthology.
Class: Pathway map

Lipoic acid biosynthesis, plants and bacteria, octanoyl-ACP => dihydrolipoyl-E2/H (module M00881, complete in this genome):
Step 1: Octanoyl-[acp] => [Lipoyl-carrier protein E2]-N6-octanoyl-L-lysine. Octanoyl-[acp] + Lipoyl-carrier protein E2 <=> [Lipoyl-carrier protein E2]-N6-octanoyl-L-lysine + Acyl-carrier protein (R12427, EC 2.3.1.181). Catalysed by lipoyl(octanoyl) transferase: I917_15585.
Step 2: [Lipoyl-carrier protein E2]-N6-octanoyl-L-lysine => Enzyme N6-(dihydrolipoyl)lysine. [Lipoyl-carrier protein E2]-N6-octanoyl-L-lysine + [Fe-S] cluster scaffold protein carrying a [4Fe-4S]2+ cluster + 2 S-Adenosyl-L-methionine + 2 Reduced [2Fe-2S] ferredoxin + 8 H+ <=> Enzyme N6-(dihydrolipoyl)lysine + [Fe-S] cluster scaffold protein + 2 Hydrogen sulfide + 4 Fe2+ + 2 L-Methionine + 2 5'-Deoxyadenosine + 2 Oxidized [2Fe-2S] ferredoxin (R12423, EC 2.8.1.8). Catalysed by lipoyl synthase: I917_15590.
Step 3: From the substrate of step 1: Octanoyl-[acp] => [Glycine cleavage system H]-N6-octanoyl-L-lysine. Octanoyl-[acp] + Glycine cleavage system H <=> [Glycine cleavage system H]-N6-octanoyl-L-lysine + Acyl-carrier protein (R12428, EC 2.3.1.181). Catalysed by lipoyl(octanoyl) transferase: I917_15585.
Step 4: [Glycine cleavage system H]-N6-octanoyl-L-lysine => Dihydrolipoylprotein. [Glycine cleavage system H]-N6-octanoyl-L-lysine + [Fe-S] cluster scaffold protein carrying a [4Fe-4S]2+ cluster + 2 S-Adenosyl-L-methionine + 2 Reduced [2Fe-2S] ferredoxin + 8 H+ <=> Dihydrolipoylprotein + [Fe-S] cluster scaffold protein + 2 Hydrogen sulfide + 4 Fe2+ + 2 L-Methionine + 2 5'-Deoxyadenosine + 2 Oxidized [2Fe-2S] ferredoxin (R12424, EC 2.8.1.8). Catalysed by lipoyl synthase: I917_15590.

Cobalamin biosynthesis, aerobic, uroporphyrinogen III => precorrin 2 => cobyrinate a,c-diamide (module M00925, partly present):
Step 1: Uroporphyrinogen III => Precorrin 2. 2 S-Adenosyl-L-methionine + Uroporphyrinogen III <=> 2 S-Adenosyl-L-homocysteine + Precorrin 2 (R03194, EC 2.1.1.107). Catalysed by uroporphyrin-III C-methyltransferase / precorrin-2 dehydrogenase / sirohydrochlorin ferrochelatase: I917_19890; uroporphyrinogen III methyltransferase / synthase: I917_03685.
Step 2: Precorrin 2 => Precorrin 3A. S-Adenosyl-L-methionine + Precorrin 2 <=> S-Adenosyl-L-homocysteine + Precorrin 3A + H+ (R03948, EC 2.1.1.130). Catalysed by precorrin-2 C20-methyltransferase / precorrin-3B C17-methyltransferase: I917_14560.
Step 3: Precorrin 3A => Precorrin 3B. Precorrin 3A + Oxygen + NADH + H+ <=> Precorrin 3B + NAD+ + H2O (R05217, EC 1.14.13.83). Catalysed by precorrin-3B synthase: I917_14550.
Step 4: Precorrin 3B => Precorrin 4. S-Adenosyl-L-methionine + Precorrin 3B <=> S-Adenosyl-L-homocysteine + Precorrin 4 (R05180, EC 2.1.1.131). Catalysed by precorrin-2 C20-methyltransferase / precorrin-3B C17-methyltransferase: I917_14560.
Step 5: Precorrin 4 => Precorrin 5. S-Adenosyl-L-methionine + Precorrin 4 <=> S-Adenosyl-L-homocysteine + Precorrin 5 (R05181, EC 2.1.1.133). Catalysed by precorrin-4/cobalt-precorrin-4 C11-methyltransferase: I917_14595.
Step 6: Precorrin 5 => Precorrin 6X. Reaction R05219. No gene is listed for this step.
Step 7: Precorrin 6X => Precorrin 6Y. Reaction R05150. No gene is listed for this step.
Step 8: Precorrin 6Y => Precorrin 8X. 2 S-Adenosyl-L-methionine + Precorrin 6Y <=> 2 S-Adenosyl-L-homocysteine + Precorrin 8X + CO2 (R05149, EC 2.1.1.132). Catalysed by precorrin-6B C5,15-methyltransferase / cobalt-precorrin-6B C5,C15-methyltransferase: I917_14600.
Step 9: Precorrin 8X <=> Hydrogenobyrinate (R05177, EC 5.4.99.61). Catalysed by precorrin-8X/cobalt-precorrin-8 methylmutase: cobH (I917_14555).
Step 10: Hydrogenobyrinate => Hydrogenobyrinate a,c diamide. Hydrogenobyrinate + 2 L-Glutamine + 2 ATP + 2 H2O <=> Hydrogenobyrinate a,c diamide + 2 Orthophosphate + 2 L-Glutamate + 2 ADP (R05224, EC 6.3.5.9). Catalysed by cobyrinic acid a,c-diamide synthase: I917_19895.
Step 11: Hydrogenobyrinate a,c diamide => Cob(II)yrinate a,c diamide. Reaction R05227. No gene is listed for this step.

Riboflavin biosynthesis, plants and bacteria, GTP => riboflavin/FMN/FAD (module M00125, partly present):
Step 1: GTP => 2,5-Diamino-6-(5-phospho-D-ribosylamino)pyrimidin-4(3H)-one. GTP + 4 H2O <=> Formate + 2,5-Diamino-6-(5-phospho-D-ribosylamino)pyrimidin-4(3H)-one + 2 Orthophosphate (R00425, EC 3.5.4.25). Catalysed by 3,4-dihydroxy 2-butanone 4-phosphate synthase / GTP cyclohydrolase II: I917_13740.
Step 2: 2,5-Diamino-6-(5-phospho-D-ribosylamino)pyrimidin-4(3H)-one => 5-Amino-6-(5'-phosphoribosylamino)uracil. Reaction R03459. No gene is listed for this step.
Step 3: 5-Amino-6-(5'-phosphoribosylamino)uracil => 5-Amino-6-(5'-phospho-D-ribitylamino)uracil. Reaction R03458. No gene is listed for this step.
Step 4: 5-Amino-6-(5'-phospho-D-ribitylamino)uracil => 5-Amino-6-(1-D-ribitylamino)uracil. Reaction R07280. No gene is listed for this step.
Step 5: New starting compound: D-Ribulose 5-phosphate => L-3,4-Dihydroxybutan-2-one 4-phosphate. D-Ribulose 5-phosphate <=> L-3,4-Dihydroxybutan-2-one 4-phosphate + Formate (R07281, EC 4.1.99.12). Catalysed by 3,4-dihydroxy 2-butanone 4-phosphate synthase / GTP cyclohydrolase II: I917_13740.
Step 6: 5-Amino-6-(1-D-ribitylamino)uracil + L-3,4-Dihydroxybutan-2-one 4-phosphate => 6,7-Dimethyl-8-(D-ribityl)lumazine. 5-Amino-6-(1-D-ribitylamino)uracil + L-3,4-Dihydroxybutan-2-one 4-phosphate <=> 6,7-Dimethyl-8-(D-ribityl)lumazine + 2 H2O + Orthophosphate (R04457, EC 2.5.1.78). Catalysed by 6,7-dimethyl-8-ribityllumazine synthase: ribH (I917_10060).
Step 7: 6,7-Dimethyl-8-(D-ribityl)lumazine => Riboflavin. 2 6,7-Dimethyl-8-(D-ribityl)lumazine <=> Riboflavin + 5-Amino-6-(1-D-ribitylamino)uracil (R00066, EC 2.5.1.9). Catalysed by riboflavin synthase: I917_10030.
Step 8: Riboflavin => FMN. ATP + Riboflavin <=> ADP + FMN (R00549, EC 2.7.1.26). Catalysed by riboflavin kinase / FMN adenylyltransferase: I917_19505.
Step 9: FMN => FAD. ATP + FMN <=> Diphosphate + FAD (R00161, EC 2.7.7.2). Catalysed by riboflavin kinase / FMN adenylyltransferase: I917_19505.

Cobalamin biosynthesis, cobyrinate a,c-diamide => cobalamin (module M00122, partly present):
Step 1: Cob(II)yrinate a,c diamide => Adenosyl cobyrinate a,c diamide. 2 ATP + 2 Cob(II)yrinate a,c diamide + [Reduced NADPH---hemoprotein reductase] <=> 2 Triphosphate + 2 Adenosyl cobyrinate a,c diamide + [Oxidized NADPH---hemoprotein reductase] (R12184, EC 2.5.1.17). Catalysed by cob(I)alamin adenosyltransferase: I917_09345; cob(I)alamin adenosyltransferase: I917_19905.
Step 2: Adenosyl cobyrinate a,c diamide => Adenosyl cobyrinate hexaamide. Reaction R05225. No gene is listed for this step.
Step 3: Adenosyl cobyrinate hexaamide => Adenosyl cobinamide. ATP + Adenosyl cobyrinate hexaamide + (R)-1-Aminopropan-2-ol <=> ADP + Orthophosphate + Adenosyl cobinamide (R07302, EC 6.3.1.10). Catalysed by adenosylcobinamide-phosphate synthase: I917_15750.
Step 4: Adenosyl cobinamide => Adenosyl cobinamide phosphate. Reaction R05221 or R06558. No gene is listed for this step.
  Alternative to steps 3-4: Adenosyl cobyrinate hexaamide => Adenosyl cobinamide phosphate. Adenosyl cobyrinate hexaamide + D-1-Aminopropan-2-ol O-phosphate + ATP <=> Adenosyl cobinamide phosphate + ADP + Orthophosphate (R06529, EC 6.3.1.10). Catalysed by adenosylcobinamide-phosphate synthase: I917_15750.
Step 5: Adenosyl cobinamide phosphate => Adenosine-GDP-cobinamide. Reaction R05222. No gene is listed for this step.
Step 6: New starting compound: Dimethylbenzimidazole => N1-(5-Phospho-alpha-D-ribosyl)-5,6-dimethylbenzimidazole. Nicotinate D-ribonucleotide + Dimethylbenzimidazole <=> Nicotinate + N1-(5-Phospho-alpha-D-ribosyl)-5,6-dimethylbenzimidazole + H+ (R04148, EC 2.4.2.21). Catalysed by nicotinate-nucleotide--dimethylbenzimidazole phosphoribosyltransferase: cobT (I917_15495).
Step 7: N1-(5-Phospho-alpha-D-ribosyl)-5,6-dimethylbenzimidazole => alpha-Ribazole. N1-(5-Phospho-alpha-D-ribosyl)-5,6-dimethylbenzimidazole + H2O <=> alpha-Ribazole + Orthophosphate (R04594, EC 3.1.3.73). Catalysed by ribonuclease H / adenosylcobalamin/alpha-ribazole phosphatase: I917_15680.
Step 8: Adenosine-GDP-cobinamide + alpha-Ribazole => Cobamide coenzyme. Cobamide coenzyme + GMP <=> Adenosine-GDP-cobinamide + alpha-Ribazole (R05223, EC 2.7.8.26). Catalysed by adenosylcobinamide-GDP ribazoletransferase: cobS (I917_15500).

Siroheme biosynthesis, glutamyl-tRNA => siroheme (module M00846, partly present):
Step 1: L-Glutamyl-tRNA(Glu) => (S)-4-Amino-5-oxopentanoate. Reaction R04109. No gene is listed for this step.
Step 2: (S)-4-Amino-5-oxopentanoate => 5-Aminolevulinate. Reaction R02272. No gene is listed for this step.
Step 3: 5-Aminolevulinate => Porphobilinogen. 2 5-Aminolevulinate <=> Porphobilinogen + 2 H2O (R00036, EC 4.2.1.24). Catalysed by porphobilinogen synthase: I917_03690.
Step 4: Porphobilinogen => Hydroxymethylbilane. 4 Porphobilinogen + H2O <=> Hydroxymethylbilane + 4 Ammonia (R00084, EC 2.5.1.61). Catalysed by hydroxymethylbilane synthase: hemC (I917_03680).
Step 5: Hydroxymethylbilane => Uroporphyrinogen III. Hydroxymethylbilane <=> Uroporphyrinogen III + H2O (R03165, EC 4.2.1.75). Catalysed by uroporphyrinogen III methyltransferase / synthase: I917_03685.
Step 6: Uroporphyrinogen III => Precorrin 2. Reaction R03194 (I917_19890, I917_03685), as in step 1 of module M00925.
Step 7: Precorrin 2 => Sirohydrochlorin. Precorrin 2 + NAD+ <=> Sirohydrochlorin + NADH + H+ (R03947, EC 1.3.1.76). Catalysed by uroporphyrin-III C-methyltransferase / precorrin-2 dehydrogenase / sirohydrochlorin ferrochelatase: I917_19890.
Step 8: Sirohydrochlorin => Siroheme. Siroheme + 2 H+ <=> Fe2+ + Sirohydrochlorin (R02864, EC 4.99.1.4). Catalysed by uroporphyrin-III C-methyltransferase / precorrin-2 dehydrogenase / sirohydrochlorin ferrochelatase: I917_19890.

Tetrahydrofolate biosynthesis, mediated by ribA and trpF, GTP => THF (module M00840, partly present):
Step 1: GTP => 2,5-Diamino-6-(5-phospho-D-ribosylamino)pyrimidin-4(3H)-one. Reaction R00425 (I917_13740), as in step 1 of module M00125.
Step 2: 2,5-Diamino-6-(5-phospho-D-ribosylamino)pyrimidin-4(3H)-one => Dihydroneopterin phosphate. Reaction R11072. No gene is listed for this step.
Step 3: Dihydroneopterin phosphate => 7,8-Dihydroneopterin. Reaction R04621. No gene is listed for this step.
Step 4: 7,8-Dihydroneopterin => 6-(Hydroxymethyl)-7,8-dihydropterin. 7,8-Dihydroneopterin <=> Glycolaldehyde + 6-(Hydroxymethyl)-7,8-dihydropterin (R03504, EC 4.1.2.25). Catalysed by 7,8-dihydroneopterin aldolase/epimerase/oxygenase: I917_25295.
Step 5: 6-(Hydroxymethyl)-7,8-dihydropterin => 6-Hydroxymethyl-7,8-dihydropterin diphosphate. ATP + 6-(Hydroxymethyl)-7,8-dihydropterin <=> AMP + 6-Hydroxymethyl-7,8-dihydropterin diphosphate (R03503, EC 2.7.6.3). Catalysed by 2-amino-4-hydroxy-6-hydroxymethyldihydropteridine diphosphokinase: I917_25290.
Step 6: From the product of step 4: 6-(Hydroxymethyl)-7,8-dihydropterin => Dihydropteroate. 6-(Hydroxymethyl)-7,8-dihydropterin + 4-Aminobenzoate <=> Dihydropteroate + H2O (R03066, EC 2.5.1.15). Catalysed by dihydropteroate synthase: I917_25300.
Step 7: From the product of step 5: 6-Hydroxymethyl-7,8-dihydropterin diphosphate => Dihydropteroate. 6-Hydroxymethyl-7,8-dihydropterin diphosphate + 4-Aminobenzoate <=> Diphosphate + Dihydropteroate (R03067, EC 2.5.1.15). Catalysed by dihydropteroate synthase: I917_25300.
Step 8: Dihydropteroate => Dihydrofolate. Reaction R02237. No gene is listed for this step.
Step 9: Dihydrofolate <=> Tetrahydrofolate. Tetrahydrofolate + NAD+ <=> Dihydrofolate + NADH + H+ (R00936, EC 1.5.1.3). Catalysed by dihydrofolate reductase: I917_19365. Alternatively: Tetrahydrofolate + NADP+ <=> Dihydrofolate + NADPH + H+ (R00939, EC 1.5.1.3). Catalysed by dihydrofolate reductase: I917_19365.

Menaquinone biosynthesis, chorismate (+ polyprenyl-PP) => menaquinol (module M00116, partly present):
Step 1: Chorismate <=> Isochorismate. Reaction R01717. No gene is listed for this step.
Step 2: Isochorismate => 2-Succinyl-5-enolpyruvyl-6-hydroxy-3-cyclohexene-1-carboxylate. Isochorismate + 2-Oxoglutarate <=> 2-Succinyl-5-enolpyruvyl-6-hydroxy-3-cyclohexene-1-carboxylate + CO2 (R08165, EC 2.2.1.9). Catalysed by 2-succinyl-5-enolpyruvyl-6-hydroxy-3-cyclohexene-1-carboxylate synthase: I917_03965.
Step 3: 2-Succinyl-5-enolpyruvyl-6-hydroxy-3-cyclohexene-1-carboxylate => (1R,6R)-6-Hydroxy-2-succinylcyclohexa-2,4-diene-1-carboxylate. Reaction R08166. No gene is listed for this step.
Step 4: (1R,6R)-6-Hydroxy-2-succinylcyclohexa-2,4-diene-1-carboxylate => 2-Succinylbenzoate. 2-Succinylbenzoate + H2O <=> (1R,6R)-6-Hydroxy-2-succinylcyclohexa-2,4-diene-1-carboxylate (R04031, EC 4.2.1.113). Catalysed by o-succinylbenzoate synthase: I917_03955.
Step 5: 2-Succinylbenzoate => 2-Succinylbenzoyl-CoA. ATP + 2-Succinylbenzoate + CoA <=> AMP + Diphosphate + 2-Succinylbenzoyl-CoA (R04030, EC 6.2.1.26). Catalysed by o-succinylbenzoate---CoA ligase: I917_03885.
Step 6: 2-Succinylbenzoyl-CoA => 1,4-Dihydroxy-2-naphthoyl-CoA. Reaction R07263. No gene is listed for this step.
Step 7: 1,4-Dihydroxy-2-naphthoyl-CoA => 1,4-Dihydroxy-2-naphthoate. 1,4-Dihydroxy-2-naphthoyl-CoA + H2O <=> 1,4-Dihydroxy-2-naphthoate + CoA (R07262, EC 3.1.2.28). Catalysed by 1,4-dihydroxy-2-naphthoyl-CoA hydrolase: I917_13120.
Step 8: 1,4-Dihydroxy-2-naphthoate + all-trans-Polyprenyl diphosphate => Demethylmenaquinol. all-trans-Polyprenyl diphosphate + 1,4-Dihydroxy-2-naphthoate <=> Demethylmenaquinol + Diphosphate + CO2 (R10757, EC 2.5.1.74). Catalysed by 1,4-dihydroxy-2-naphthoate polyprenyltransferase: I917_03835.
Step 9: Demethylmenaquinol => Menaquinol. Reaction R09736. No gene is listed for this step.

Heme biosynthesis, plants and bacteria, glutamate => heme (module M00121, partly present):
Step 1: L-Glutamate => L-Glutamyl-tRNA(Glu). tRNA(Glu) + L-Glutamate + ATP <=> L-Glutamyl-tRNA(Glu) + Diphosphate + AMP (R05578, EC 6.1.1.17). Catalysed by glutamyl-tRNA synthetase: gltX (I917_21005).
Step 2: L-Glutamyl-tRNA(Glu) => (S)-4-Amino-5-oxopentanoate. Reaction R04109. No gene is listed for this step.
Step 3: (S)-4-Amino-5-oxopentanoate => 5-Aminolevulinate. Reaction R02272. No gene is listed for this step.
Step 4: 5-Aminolevulinate => Porphobilinogen. Reaction R00036 (I917_03690), as in step 3 of module M00846.
Step 5: Porphobilinogen => Hydroxymethylbilane. Reaction R00084 (hemC), as in step 4 of module M00846.
Step 6: Hydroxymethylbilane => Uroporphyrinogen III. Reaction R03165 (I917_03685), as in step 5 of module M00846.
Step 7: Uroporphyrinogen III => Coproporphyrinogen III. Reaction R03197. No gene is listed for this step.
Step 8: Coproporphyrinogen III => Protoporphyrinogen IX. Reaction R03220 or R06895. No gene is listed for this step.
Step 9: Protoporphyrinogen IX => Protoporphyrin. Protoporphyrinogen IX + 3 Oxygen <=> Protoporphyrin + 3 Hydrogen peroxide (R03222, EC 1.3.3.4). Catalysed by protoporphyrinogen/coproporphyrinogen III oxidase: I917_18800.
Step 10: Protoporphyrin => Heme. Reaction R00310. No gene is listed for this step.

Heme biosynthesis, bacteria, glutamyl-tRNA => coproporphyrin III => heme (module M00926, partly present):
Step 1: L-Glutamyl-tRNA(Glu) => (S)-4-Amino-5-oxopentanoate. Reaction R04109. No gene is listed for this step.
Step 2: (S)-4-Amino-5-oxopentanoate => 5-Aminolevulinate. Reaction R02272. No gene is listed for this step.
Step 3: 5-Aminolevulinate => Porphobilinogen. Reaction R00036 (I917_03690), as in step 3 of module M00846.
Step 4: Porphobilinogen => Hydroxymethylbilane. Reaction R00084 (hemC), as in step 4 of module M00846.
Step 5: Hydroxymethylbilane => Uroporphyrinogen III. Reaction R03165 (I917_03685), as in step 5 of module M00846.
Step 6: Uroporphyrinogen III => Coproporphyrinogen III. Reaction R03197. No gene is listed for this step.
Step 7: Coproporphyrinogen III => Coproporphyrin III. Coproporphyrinogen III + 3 Oxygen <=> Coproporphyrin III + 3 Hydrogen peroxide (R04178, EC 1.3.3.15). Catalysed by protoporphyrinogen/coproporphyrinogen III oxidase: I917_18800.
Step 8: Coproporphyrin III => Fe-coproporphyrin III. Reaction R11329. No gene is listed for this step.
Step 9: Fe-coproporphyrin III => Heme. Fe-coproporphyrin III + 2 Hydrogen peroxide <=> Heme + 2 CO2 + 4 H2O (R11522, EC 1.3.98.5). Catalysed by hydrogen peroxide-dependent heme synthase: I917_18795.

Pantothenate biosynthesis, valine/L-aspartate => pantothenate (module M00119, partly present):
Step 1: L-Valine <=> 3-Methyl-2-oxobutanoic acid. Reaction R01214. No gene is listed for this step.
Step 2: 3-Methyl-2-oxobutanoic acid => 2-Dehydropantoate. 5,10-Methylenetetrahydrofolate + 3-Methyl-2-oxobutanoic acid + H2O <=> Tetrahydrofolate + 2-Dehydropantoate (R01226, EC 2.1.2.11). Catalysed by 3-methyl-2-oxobutanoate hydroxymethyltransferase: panB (I917_15655).
Step 3: 2-Dehydropantoate => (R)-Pantoate. (R)-Pantoate + NADP+ <=> 2-Dehydropantoate + NADPH + H+ (R02472, EC 1.1.1.169). Catalysed by 2-dehydropantoate 2-reductase: I917_18170.
Step 4: New starting compound: L-Aspartate => beta-Alanine. L-Aspartate <=> beta-Alanine + CO2 (R00489, EC 4.1.1.11). Catalysed by aspartate 1-decarboxylase: I917_25270.
Step 5: (R)-Pantoate + beta-Alanine => Pantothenate. ATP + (R)-Pantoate + beta-Alanine <=> AMP + Diphosphate + Pantothenate (R02473, EC 6.3.2.1). Catalysed by pantoate--beta-alanine ligase: panC (I917_25275).

Molybdenum cofactor biosynthesis, GTP => molybdenum cofactor (module M00880, partly present):
Step 1: GTP => (8S)-3',8-Cyclo-7,8-dihydroguanosine 5'-triphosphate. GTP + S-Adenosyl-L-methionine + Reduced acceptor <=> (8S)-3',8-Cyclo-7,8-dihydroguanosine 5'-triphosphate + 5'-Deoxyadenosine + L-Methionine + Acceptor (R09394, EC 4.1.99.22). Catalysed by GTP 3',8-cyclase: moaA (I917_06110).
Step 2: (8S)-3',8-Cyclo-7,8-dihydroguanosine 5'-triphosphate => Precursor Z. (8S)-3',8-Cyclo-7,8-dihydroguanosine 5'-triphosphate + H2O <=> Precursor Z + Diphosphate (R11372, EC 4.6.1.17). Catalysed by cyclic pyranopterin monophosphate synthase: moaC (I917_23370).
Step 3: Precursor Z => Molybdopterin. Precursor Z + 2 Thiocarboxy-[sulfur-carrier protein] <=> Molybdopterin + 2 Sulfur-carrier protein (R09395, EC 2.8.1.12). Catalysed by molybdopterin synthase catalytic subunit: I917_21885; MoaE-MoaD fusion protein: I917_23365.
Step 4: Molybdopterin => Adenylated molybdopterin. Reaction R09726. No gene is listed for this step.
Step 5: Adenylated molybdopterin => Molybdoenzyme molybdenum cofactor. Adenylated molybdopterin + Molybdate <=> Molybdoenzyme molybdenum cofactor + AMP + H2O (R09735, EC 2.10.1.1). Catalysed by molybdopterin molybdotransferase: I917_03155.

C1-unit interconversion, prokaryotes (module M00140, partly present):
Step 1: Tetrahydrofolate => 5,10-Methylenetetrahydrofolate. 5,10-Methylenetetrahydrofolate + Glycine + H2O <=> Tetrahydrofolate + L-Serine (R00945, EC 2.1.2.1). Catalysed by glycine hydroxymethyltransferase: glyA (I917_07770).
Step 2: 5,10-Methylenetetrahydrofolate <=> 5,10-Methenyltetrahydrofolate. 5,10-Methylenetetrahydrofolate + NADP+ <=> 5,10-Methenyltetrahydrofolate + NADPH (R01220, EC 1.5.1.5). Catalysed by methylenetetrahydrofolate dehydrogenase (NADP+) / methenyltetrahydrofolate cyclohydrolase: I917_23600.
Step 3: 5,10-Methenyltetrahydrofolate <=> 10-Formyltetrahydrofolate. 5,10-Methenyltetrahydrofolate + H2O <=> 10-Formyltetrahydrofolate + H+ (R01655, EC 3.5.4.9). Catalysed by methylenetetrahydrofolate dehydrogenase (NADP+) / methenyltetrahydrofolate cyclohydrolase: I917_23600.
Step 4: 10-Formyltetrahydrofolate => Tetrahydrofolate. Reaction R00943. No gene is listed for this step.

NAD biosynthesis, aspartate => quinolinate => NAD (module M00115, partly present):
Step 1: L-Aspartate => Iminoaspartate. Reaction R00481 or R07410 or R07407. No gene is listed for this step.
Step 2: Iminoaspartate => Quinolinate. Reaction R04292. No gene is listed for this step.
Step 3: Quinolinate => Nicotinate D-ribonucleotide. Nicotinate D-ribonucleotide + Diphosphate + CO2 <=> Quinolinate + 5-Phospho-alpha-D-ribose 1-diphosphate (R03348, EC 2.4.2.19). Catalysed by nicotinate-nucleotide pyrophosphorylase (carboxylating): I917_11255.
Step 4: Nicotinate D-ribonucleotide => Deamino-NAD+. ATP + Nicotinate D-ribonucleotide <=> Diphosphate + Deamino-NAD+ (R03005, EC 2.7.7.18). Catalysed by nicotinate-nucleotide adenylyltransferase: nadD (I917_17085).
Step 5: Deamino-NAD+ => NAD+. ATP + Deamino-NAD+ + L-Glutamine + H2O <=> AMP + Diphosphate + NAD+ + L-Glutamate (R00257, EC 6.3.5.1). Catalysed by NAD+ synthase (glutamine-hydrolysing): nadE (I917_17190).

Adenine ribonucleotide biosynthesis, IMP => ADP,ATP (module M00049, partly present):
Step 1: IMP => N6-(1,2-Dicarboxyethyl)-AMP. GTP + IMP + L-Aspartate <=> GDP + Orthophosphate + N6-(1,2-Dicarboxyethyl)-AMP (R01135, EC 6.3.4.4). Catalysed by adenylosuccinate synthase: I917_02545.
Step 2: N6-(1,2-Dicarboxyethyl)-AMP => AMP. Reaction R01083. No gene is listed for this step.
Step 3: AMP => ADP. ATP + AMP <=> 2 ADP (R00127, EC 2.7.4.3). Catalysed by adenylate kinase: adk (I917_05190).
Step 4: ADP => ATP. Reaction R00331. No gene is listed for this step.

Further reactions:
  Cobalt-sirohydrochlorin => Cobalt-factor III. Cobalt-sirohydrochlorin + S-Adenosyl-L-methionine <=> Cobalt-factor III + S-Adenosyl-L-homocysteine (R05808, EC 2.1.1.151). Catalysed by precorrin-2 C20-methyltransferase / precorrin-3B C17-methyltransferase: I917_14560.
  Cobalt-precorrin 4 => Cobalt-precorrin 5A. Cobalt-precorrin 4 + S-Adenosyl-L-methionine <=> Cobalt-precorrin 5A + S-Adenosyl-L-homocysteine (R05810, EC 2.1.1.271). Catalysed by precorrin-4/cobalt-precorrin-4 C11-methyltransferase: I917_14595.
  Cobalt-dihydro-precorrin 6 => Cobalt-precorrin 7. Cobalt-dihydro-precorrin 6 + S-Adenosyl-L-methionine <=> Cobalt-precorrin 7 + S-Adenosyl-L-homocysteine + CO2 (R07774, EC 2.1.1.196). Catalysed by precorrin-6B C5,15-methyltransferase / cobalt-precorrin-6B C5,C15-methyltransferase: I917_14600.
  Cobalt-precorrin 7 => Cobalt-precorrin 8. Cobalt-precorrin 7 + S-Adenosyl-L-methionine <=> Cobalt-precorrin 8 + S-Adenosyl-L-homocysteine (R07775, EC 2.1.1.289). Catalysed by precorrin-6B C5,15-methyltransferase / cobalt-precorrin-6B C5,C15-methyltransferase: I917_14600.
  Cobalt-precorrin 8 <=> Cobyrinate (R05814, EC 5.4.99.60). Catalysed by precorrin-8X/cobalt-precorrin-8 methylmutase: cobH.
  Cobyrinate => Cob(II)yrinate a,c diamide. Cobyrinate + 2 L-Glutamine + 2 ATP + 2 H2O <=> Cob(II)yrinate a,c diamide + 2 L-Glutamate + 2 ADP + 2 Orthophosphate (R05815, EC 6.3.5.11). Catalysed by cobyrinic acid a,c-diamide synthase: I917_19895.
  3-Ketoglutaryl-[acp] methyl ester => 3-Hydroxyglutaryl-[acp] methyl ester. 3-Ketoglutaryl-[acp] methyl ester + NADPH + H+ <=> 3-Hydroxyglutaryl-[acp] methyl ester + NADP+ (R10116, EC 1.1.1.100). Catalysed by 3-oxoacyl-[acyl-carrier protein] reductase: fabG (I917_01755), fabG (I917_09585).
  3-Ketopimeloyl-[acp] methyl ester => 3-Hydroxypimeloyl-[acp] methyl ester. 3-Ketopimeloyl-[acp] methyl ester + NADPH + H+ <=> 3-Hydroxypimeloyl-[acp] methyl ester + NADP+ (R10120, EC 1.1.1.100). Catalysed by 3-oxoacyl-[acyl-carrier protein] reductase: fabG.
  1-Deoxy-D-xylulose 5-phosphate + Iminoglycine + Thiocarboxy-[sulfur-carrier protein] => 2-[(2R,5Z)-2-Carboxy-4-methylthiazol-5(2H)-ylidene]ethyl phosphate. 1-Deoxy-D-xylulose 5-phosphate + Iminoglycine + Thiocarboxy-[sulfur-carrier protein] <=> 2-[(2R,5Z)-2-Carboxy-4-methylthiazol-5(2H)-ylidene]ethyl phosphate + Sulfur-carrier protein + 2 H2O (R10247, EC 2.8.1.10). Catalysed by thiazole synthase: thiG (I917_02985).
  4-Amino-5-hydroxymethyl-2-methylpyrimidine diphosphate + 2-(2-Carboxy-4-methylthiazol-5-yl)ethyl phosphate => Thiamin monophosphate. 4-Amino-5-hydroxymethyl-2-methylpyrimidine diphosphate + 2-(2-Carboxy-4-methylthiazol-5-yl)ethyl phosphate <=> Thiamin monophosphate + Diphosphate + CO2 (R10712, EC 2.5.1.3). Catalysed by thiamine-phosphate pyrophosphorylase: thiE (I917_02965).
  Thiamin monophosphate => Thiamin diphosphate. ATP + Thiamin monophosphate <=> ADP + Thiamin diphosphate (R00617, EC 2.7.4.16). Catalysed by thiamine-monophosphate kinase: I917_20905.
  Chorismate <=> 4-Hydroxybenzoate. 4-Hydroxybenzoate + Pyruvate <=> Chorismate (R01302, EC 4.1.3.40). Catalysed by chorismate lyase: I917_20715.
  Glycine => Iminoglycine. Glycine + Oxygen <=> Iminoglycine + Hydrogen peroxide (R07463, EC 1.4.3.19). Catalysed by glycine oxidase: I917_02975.
  D-Mannose 1-phosphate => GDP-mannose. GTP + D-Mannose 1-phosphate <=> Diphosphate + GDP-mannose (R00885, EC 2.7.7.13). Catalysed by mannose-1-phosphate guanylyltransferase: I917_22930.
  D-Glucose 1-phosphate => UDP-glucose. UTP + D-Glucose 1-phosphate <=> Diphosphate + UDP-glucose (R00289, EC 2.7.7.9). Catalysed by UTP--glucose-1-phosphate uridylyltransferase: I917_07015.
  2-Oxo-3-hydroxy-4-phosphobutanoate <=> O-Phospho-4-hydroxy-L-threonine. O-Phospho-4-hydroxy-L-threonine + 2-Oxoglutarate <=> 2-Oxo-3-hydroxy-4-phosphobutanoate + L-Glutamate (R05085, EC 2.6.1.52). Catalysed by phosphoserine aminotransferase: I917_06200.
  Pyridoxine phosphate => Pyridoxal phosphate. Pyridoxine phosphate + Oxygen <=> Hydrogen peroxide + Pyridoxal phosphate (R00278, EC 1.4.3.5). Catalysed by pyridoxamine 5'-phosphate oxidase: I917_18395.
  D-4'-Phosphopantothenate => (R)-4'-Phosphopantothenoyl-L-cysteine. CTP + D-4'-Phosphopantothenate + L-Cysteine <=> CMP + Diphosphate + (R)-4'-Phosphopantothenoyl-L-cysteine (R04231, EC 6.3.2.5). Catalysed by phosphopantothenoylcysteine decarboxylase / phosphopantothenate---cysteine ligase: I917_09870.
  (R)-4'-Phosphopantothenoyl-L-cysteine => Pantetheine 4'-phosphate. (R)-4'-Phosphopantothenoyl-L-cysteine <=> Pantetheine 4'-phosphate + CO2 (R03269, EC 4.1.1.36). Catalysed by phosphopantothenoylcysteine decarboxylase / phosphopantothenate---cysteine ligase: I917_09870.
  Pantetheine 4'-phosphate => Dephospho-CoA. ATP + Pantetheine 4'-phosphate <=> Diphosphate + Dephospho-CoA (R03035, EC 2.7.7.3). Catalysed by pantetheine-phosphate adenylyltransferase: coaD (I917_20815).
  L-Glutamine => Carbamoyl phosphate. 2 ATP + L-Glutamine + HCO3- + H2O <=> 2 ADP + Orthophosphate + L-Glutamate + Carbamoyl phosphate (R00575, EC 6.3.5.5). Catalysed by carbamoyl-phosphate synthase small subunit: I917_09810.
  Orotate + 5-Phospho-alpha-D-ribose 1-diphosphate => Orotidine 5'-phosphate. Orotidine 5'-phosphate + Diphosphate <=> Orotate + 5-Phospho-alpha-D-ribose 1-diphosphate (R01870, EC 2.4.2.10). Catalysed by orotate phosphoribosyltransferase: pyrE (I917_02700).
  Orotidine 5'-phosphate => UMP. Orotidine 5'-phosphate <=> UMP + CO2 (R00965, EC 4.1.1.23). Catalysed by orotidine-5'-phosphate decarboxylase: pyrF (I917_09830).
  (2S)-2-Phospholactate => (2S)-Lactyl-2-diphospho-5'-guanosine. (2S)-2-Phospholactate + GTP <=> (2S)-Lactyl-2-diphospho-5'-guanosine + Diphosphate (R09397, EC 2.7.7.68). Catalysed by 2-phospho-L-lactate/phosphoenolpyruvate guanylyltransferase: I917_20945.
  7,8-Diaminononanoate => Dethiobiotin. ATP + 7,8-Diaminononanoate + CO2 <=> ADP + Orthophosphate + Dethiobiotin (R03182, EC 6.3.3.3). Catalysed by dethiobiotin synthetase: bioD (I917_11115).
  Dethiobiotin => Biotin. Dethiobiotin + Sulfur donor + 2 S-Adenosyl-L-methionine + 2 e- + 2 H+ <=> Biotin + 2 L-Methionine + 2 5'-Deoxyadenosine (R01078, EC 2.8.1.6). Catalysed by biotin synthase: I917_11200.
  Pantothenate => D-4'-Phosphopantothenate. ATP + Pantothenate <=> ADP + D-4'-Phosphopantothenate (R03018, EC 2.7.1.33). Catalysed by type III pantothenate kinase: I917_25265.
  3-Aminopropanal => beta-Alanine. 3-Aminopropanal + NAD+ + H2O <=> beta-Alanine + NADH + H+ (R00904, EC 1.2.1.3). Catalysed by aldehyde dehydrogenase (NAD+): I917_23140.
  8-Amino-7-(carboxyamino)nonanoate => Dethiobiotin. 8-Amino-7-(carboxyamino)nonanoate + ATP <=> Dethiobiotin + ADP + Orthophosphate (R12934, EC 6.3.3.3). Catalysed by dethiobiotin synthetase: bioD.
  Chorismate => 4-Amino-4-deoxychorismate. Chorismate + L-Glutamine <=> 4-Amino-4-deoxychorismate + L-Glutamate (R01716, EC 2.6.1.85). Catalysed by para-aminobenzoate synthetase component II: I917_00085; para-aminobenzoate synthetase component I: I917_07135.
  4-Amino-4-deoxychorismate => 4-Aminobenzoate. 4-Amino-4-deoxychorismate <=> 4-Aminobenzoate + Pyruvate (R05553, EC 4.1.3.38). Catalysed by 4-amino-4-deoxychorismate lyase: I917_05750.
  Heme => Heme O. Heme + H2O + trans,trans-Farnesyl diphosphate <=> Heme O + Diphosphate (R07411, EC 2.5.1.141). Catalysed by heme o synthase: I917_10315.
  Heme O => Heme A. Heme O + H2O + 2 Acceptor <=> Heme A + 2 Reduced acceptor (R07412, EC 1.17.99.9). Catalysed by heme a synthase: I917_10355.
  GTP => 7,8-Dihydroneopterin 3'-triphosphate. GTP + H2O <=> 7,8-Dihydroneopterin 3'-triphosphate + Formate (R00424, EC 3.5.4.16). Catalysed by GTP cyclohydrolase IA: folE (I917_25305).
  4-Methyl-5-(2-phosphooxyethyl)thiazole + 4-Amino-5-hydroxymethyl-2-methylpyrimidine diphosphate => Thiamin monophosphate. 4-Amino-5-hydroxymethyl-2-methylpyrimidine diphosphate + 4-Methyl-5-(2-phosphooxyethyl)thiazole <=> Diphosphate + Thiamin monophosphate (R03223, EC 2.5.1.3). Catalysed by thiamine-phosphate pyrophosphorylase: thiE.
  NAD+ => NADP+. ATP + NAD+ <=> ADP + NADP+ (R00104, EC 2.7.1.23). Catalysed by NAD+ kinase: ppnK (I917_12030).
  Dihydrofolate <=> Folate. Dihydrofolate + NAD+ <=> Folate + NADH + H+ (R02235, EC 1.5.1.3). Catalysed by dihydrofolate reductase: I917_19365.
  Folate => Tetrahydrofolate. Tetrahydrofolate + 2 NAD+ <=> Folate + 2 NADH + 2 H+ (R00937, EC 1.5.1.3). Catalysed by dihydrofolate reductase: I917_19365.
  Folate => Tetrahydrofolate. Tetrahydrofolate + 2 NADP+ <=> Folate + 2 NADPH + 2 H+ (R00940, EC 1.5.1.3). Catalysed by dihydrofolate reductase: I917_19365.
  Dihydrofolate <=> Folate. Dihydrofolate + NADP+ <=> Folate + NADPH + H+ (R02236, EC 1.5.1.3). Catalysed by dihydrofolate reductase: I917_19365.
  Enzyme N6-(dihydrolipoyl)lysine <=> Enzyme N6-(lipoyl)lysine. Enzyme N6-(dihydrolipoyl)lysine + NAD+ <=> Enzyme N6-(lipoyl)lysine + NADH + H+ (R07618, EC 1.8.1.4). Catalysed by dihydrolipoyl dehydrogenase: I917_03315.
  L-Methionine => S-Adenosyl-L-methionine. Orthophosphate + Diphosphate + S-Adenosyl-L-methionine <=> ATP + L-Methionine + H2O (R00177, EC 2.5.1.6). Catalysed by S-adenosylmethionine synthetase: I917_09875.
  Nicotinamide => Nicotinate. Nicotinamide + H2O <=> Nicotinate + Ammonia (R01268, EC 3.5.1.19). Catalysed by nicotinamidase/pyrazinamidase: I917_14400.
  Nicotinate => Nicotinate D-ribonucleotide. Nicotinate D-ribonucleotide + Diphosphate + ADP + Orthophosphate <=> Nicotinate + 5-Phospho-alpha-D-ribose 1-diphosphate + ATP + H2O + H+ (R01724, EC 6.3.4.21). Catalysed by nicotinate phosphoribosyltransferase: I917_09460.
  Cob(I)alamin => Cobamide coenzyme. ATP + Cob(I)alamin <=> Triphosphate + Cobamide coenzyme (R01492, EC 2.5.1.17). Catalysed by cob(I)alamin adenosyltransferase: I917_09345; cob(I)alamin adenosyltransferase: I917_19905.
  L-Cysteine => [Enzyme]-S-sulfanylcysteine. [Enzyme]-cysteine + L-Cysteine <=> [Enzyme]-S-sulfanylcysteine + L-Alanine (R07460, EC 2.8.1.7). Catalysed by cysteine desulfurase: I917_21235.
  7,8-Dihydrobiopterin => Tetrahydrobiopterin. Tetrahydrobiopterin + NADP+ <=> 7,8-Dihydrobiopterin + NADPH + H+ (R11765, EC 1.5.1.3). Catalysed by dihydrofolate reductase: I917_19365.

Modules complete in this genome:
  Lipoic acid biosynthesis, plants and bacteria, octanoyl-ACP => dihydrolipoyl-E2/H (M00881)
